PEP-dependent transporter in an organism or community that the file does not name
Subsystem of SRR9275304.asm1 (Gibbons-Lab/2021_microbiome_course_data), a genome-scale metabolic model of an organism or community that the file does not name. It holds 3 reactions and 2 genes.
The model file names no subsystems; reactions are grouped by the subsystem or pathway that their identifiers have in BiGG, VMH, KEGG or MetaCyc, so a group may be only a fragment of its pathway.

1. FUCpts
   L-fuculose [extracellular space] + Phosphoenolpyruvate [cytosol] -> L-Fuculose 1-phosphate [cytosol] + Pyruvate [cytosol]

2. GLCADpts
   Alpha D-glucose [extracellular space] + Phosphoenolpyruvate [cytosol] -> Alpha-D-glucose 6 phosphate [cytosol] + Pyruvate [cytosol]
   Genes: k141_53_110

3. D-sorbitol transport via PEP:Pyr PTS (SBTpts)
   Phosphoenolpyruvate [cytosol] + D-Sorbitol [extracellular space] -> Pyruvate [cytosol] + D-Sorbitol 6-phosphate [cytosol]
   Genes: k141_31_70